One subsystem of bin26_SPAdes_re-assembly_contigs.fa_assembly.RAST.mdl (vicru93/Community-scale-metabolic-modelling-in-AD), a genome-scale metabolic model of an organism or community that the file does not name: 3 reactions and 9 genes.
The model file names no subsystems; reactions are grouped by the subsystem or pathway that their identifiers have in BiGG, VMH, KEGG or MetaCyc, so a group may be only a fragment of its pathway.

1. Sulfate adenyltransferase
   H2O + ATP + GTP + Sulfate -> Phosphate + PPi + GDP + H+ + APS  (cytosol)
   Genes: bin26_SPAdes_re-assembly_contigs.fa_assembly.RAST.CDS.1042 and bin26_SPAdes_re-assembly_contigs.fa_assembly.RAST.CDS.1044 and bin26_SPAdes_re-assembly_contigs.fa_assembly.RAST.CDS.1042_mRNA

2. O3-acetyl-L-serine:thiosulfate 2-amino-2-carboxyethyltransferase (reducing, L-cysteine-forming), EC 2.5.1.49, 2.5.1.47
   H2S2O3 + O-Acetyl-L-serine + trdrd -> Acetate + H+ + Sulfite + L-Cysteine + trdox  (cytosol)
   Genes: bin26_SPAdes_re-assembly_contigs.fa_assembly.RAST.CDS.98 and bin26_SPAdes_re-assembly_contigs.fa_assembly.RAST.CDS.1828 and bin26_SPAdes_re-assembly_contigs.fa_assembly.RAST.CDS.1828_mRNA and bin26_SPAdes_re-assembly_contigs.fa_assembly.RAST.CDS.98_mRNA

3. Adenosine 3',5'-bisphosphate 3'-phosphohydrolase, EC 3.1.3.7
   H2O + Adenosine 3-5-bisphosphate -> Phosphate + AMP  (cytosol)
   Genes: bin26_SPAdes_re-assembly_contigs.fa_assembly.RAST.CDS.1944_mRNA and bin26_SPAdes_re-assembly_contigs.fa_assembly.RAST.CDS.1944

Subsystem: Cysteine Metabolism